A KEGG organism pathway
Organism: Croceibacterium atlanticum (Prokaryotes > Bacteria > Alphaproteobacteria > Croceibacterium) (part 7 of 7)
Genes are placed on KEGG's reference pathway by orthology. The organism may not use every step.

[Further reactions]
- sn-Glycerol 3-phosphate <=> Glycerone phosphate. sn-Glycerol 3-phosphate + NADP+ <=> Glycerone phosphate + NADPH + H+ (R00844, EC 1.1.1.94). Catalysed by glycerol-3-phosphate dehydrogenase (NAD(P)+): gpsA.
- sn-Glycerol 3-phosphate <=> 1-Acyl-sn-glycerol 3-phosphate. Acyl phosphate + sn-Glycerol 3-phosphate <=> 1-Acyl-sn-glycerol 3-phosphate + Orthophosphate (R12241, EC 2.3.1.275). Catalysed by acyl phosphate:glycerol-3-phosphate acyltransferase: plsY (WYH_00743).
- 1-Organyl-2-lyso-sn-glycero-3-phosphocholine <=> 1-Radyl-2-acyl-sn-glycero-3-phosphocholine. 1-Radyl-2-acyl-sn-glycero-3-phosphocholine + H2O <=> 1-Organyl-2-lyso-sn-glycero-3-phosphocholine + Carboxylate (R07387, EC 3.1.1.4). Catalysed by phospholipase A1/A2: WYH_00781.
- Phytic acid <=> D-myo-Inositol 1,2,4,5,6-pentakisphosphate. Phytic acid + H2O <=> D-myo-Inositol 1,2,4,5,6-pentakisphosphate + Orthophosphate (R03371, EC 3.1.3.8). Catalysed by 3-phytase: phy (WYH_02975).
- Pectate <=> 4-(4-Deoxy-alpha-D-gluc-4-enuronosyl)-D-galacturonate. Pectate <=> 4-(4-Deoxy-alpha-D-gluc-4-enuronosyl)-D-galacturonate + Pectate (R02361, EC 4.2.2.2). Catalysed by pectate lyase: WYH_01802.
- CDP-diacylglycerol <=> Phosphatidylglycerophosphate. CDP-diacylglycerol + sn-Glycerol 3-phosphate <=> CMP + Phosphatidylglycerophosphate (R01801, EC 2.7.8.5). Catalysed by CDP-diacylglycerol---glycerol-3-phosphate 3-phosphatidyltransferase: pgsA (WYH_00805).
- CDP-diacylglycerol + Phosphatidylglycerol <=> Cardiolipin. Phosphatidylglycerol + CDP-diacylglycerol <=> Cardiolipin + CMP (R02030, EC 2.7.8.41). Catalysed by cardiolipin synthase (CMP-forming): pgsA.
- Cardiolipin <=> Phosphatidylglycerol. 2 Phosphatidylglycerol <=> Cardiolipin + Glycerol (R07390, EC 2.7.8.-). Catalysed by cardiolipin synthase A/B: clsA_1 (WYH_01727), cls_3 (WYH_02535).
- Cardiolipin <=> Phosphatidylglycerol. Phosphatidylglycerol + Phosphatidylethanolamine <=> Cardiolipin + Ethanolamine (R11062, EC 2.7.8.-). Catalysed by cardiolipin synthase C: cls_2 (WYH_01698), clsA_2 (WYH_02683).
- D-Glucose 6-phosphate <=> D-Glucose. ATP + D-Glucose <=> ADP + D-Glucose 6-phosphate (R00299, EC 2.7.1.2). Catalysed by glucokinase: glk.
- D-Glucose 6-phosphate <=> D-Fructose 6-phosphate (R00771, EC 5.3.1.9). Catalysed by glucose-6-phosphate isomerase: pgi.
- Glutathione <=> Cys-Gly. Glutathione + H2O <=> Cys-Gly + L-Glutamate (R00494, EC 3.4.19.13). Catalysed by gamma-glutamyltranspeptidase / glutathione hydrolase: ggt (WYH_02264).
- Cys-Gly <=> Glycine + L-Cysteine. Cys-Gly + H2O <=> L-Cysteine + Glycine (R00899, EC 3.4.11.1, 3.4.11.2). Catalysed by leucyl aminopeptidase: pepA (WYH_01122), pepB (WYH_01369); aminopeptidase N: pepN_3 (WYH_02389).
- Glutathione <=> (5-L-Glutamyl)-L-amino acid. Glutathione + L-Amino acid <=> Cys-Gly + (5-L-Glutamyl)-L-amino acid (R01262, EC 2.3.2.2). Catalysed by gamma-glutamyltranspeptidase / glutathione hydrolase: ggt.
- Glutathione <=> R-S-Glutathione. RX + Glutathione <=> Halide + R-S-Glutathione (R03522, EC 2.5.1.18). Catalysed by glutathione S-transferase: gstA (WYH_01016), WYH_01020, WYH_01602, yfcF (WYH_01659), WYH_01843, gstB_2 (WYH_01925), yfcG (WYH_02332), WYH_02797, gstB_3 (WYH_03218).
- R-S-Glutathione <=> R-S-Cysteinylglycine. R-S-Glutathione + H2O <=> R-S-Cysteinylglycine + L-Glutamate (R03916, EC 2.3.2.2). Catalysed by gamma-glutamyltranspeptidase / glutathione hydrolase: ggt.
- R-S-Cysteinylglycine <=> S-Substituted L-cysteine. R-S-Cysteinylglycine + H2O <=> S-Substituted L-cysteine + Glycine (R04951, EC 3.4.11.1, 3.4.11.2). Catalysed by leucyl aminopeptidase: pepA, pepB; aminopeptidase N: pepN_3.
- Glutathione disulfide <=> Glutathione. 2 Glutathione + NADP+ <=> Glutathione disulfide + NADPH + H+ (R00115, EC 1.8.1.7). Catalysed by glutathione reductase (NADPH): garB_1 (WYH_00731), garB_2 (WYH_01891).
- Glutathione disulfide <=> Glutathione. 2 Glutathione + ROOH <=> Glutathione disulfide + H2O + ROH (R12578, EC 1.11.1.27). Catalysed by glutaredoxin/glutathione-dependent peroxiredoxin: WYH_00711.
- 4-Carboxy-4-hydroxy-2-oxoadipate <=> Oxaloacetate. 4-Carboxy-4-hydroxy-2-oxoadipate <=> Oxaloacetate + Pyruvate (R00350, EC 4.1.3.17). Catalysed by 4-hydroxy-4-methyl-2-oxoglutarate aldolase: proA_1.
- 4-Hydroxy-2-oxoglutarate <=> Glyoxylate. 4-Hydroxy-2-oxoglutarate <=> Pyruvate + Glyoxylate (R00470, EC 4.1.3.42). Catalysed by 2-dehydro-3-deoxyphosphogluconate aldolase / (4S)-4-hydroxy-2-oxoglutarate aldolase: eda.
- L-Asparagine <=> L-Aspartate. L-Asparagine + H2O <=> L-Aspartate + Ammonia (R00485, EC 3.5.1.1). Catalysed by L-asparaginase: ansA (WYH_03097).
- L-Asparagine <=> L-Aspartate. ATP + L-Aspartate + L-Glutamine + H2O <=> AMP + Diphosphate + L-Asparagine + L-Glutamate (R00578, EC 6.3.5.4). Catalysed by asparagine synthase (glutamine-hydrolysing): asnB (WYH_00653), asnO (WYH_01748).
- ITP <=> IMP. ITP + H2O <=> IMP + Diphosphate (R00720, EC 3.6.1.66). Catalysed by XTP/dITP diphosphohydrolase: WYH_00515; nucleoside triphosphate diphosphatase: mazG.
- ITP <=> IDP. ATP + IDP <=> ADP + ITP (R00722, EC 2.7.4.6). Catalysed by nucleoside-diphosphate kinase: ndk.
- Ethanol <=> Acetaldehyde. Ethanol + NAD+ <=> Acetaldehyde + NADH + H+ (R00754, EC 1.1.1.1). Catalysed by S-(hydroxymethyl)glutathione dehydrogenase / alcohol dehydrogenase: flhA_1; alcohol dehydrogenase, propanol-preferring: adh.
- Dolichyl phosphate D-mannose <=> GDP-mannose + Dolichyl phosphate. GDP-mannose + Dolichyl phosphate <=> GDP + Dolichyl phosphate D-mannose (R01009, EC 2.4.1.83). Catalysed by dolichol-phosphate mannosyltransferase: WYH_01166.
- D-Ribose <=> D-Ribose 5-phosphate. ATP + D-Ribose <=> ADP + D-Ribose 5-phosphate (R01051, EC 2.7.1.15). Catalysed by ribokinase: rbsK (WYH_00065).
- ADP-ribose <=> D-Ribose 5-phosphate. ADP-ribose + H2O <=> AMP + D-Ribose 5-phosphate (R01054, EC 3.6.1.13, 3.6.1.-). Catalysed by ADP-ribose diphosphatase: nudF (WYH_01139).
- O-Acetyl-L-homoserine <=> L-Homocysteine. O-Acetyl-L-homoserine + Hydrogen sulfide <=> L-Homocysteine + Acetate (R01287, EC 2.5.1.49). Catalysed by O-acetylhomoserine (thiol)-lyase: mdeA_2.
- Acyl-[acyl-carrier protein] <=> trans-2,3-Dehydroacyl-[acyl-carrier protein]. Acyl-[acyl-carrier protein] + NADP+ <=> trans-2,3-Dehydroacyl-[acyl-carrier protein] + NADPH + H+ (R01404, EC 1.3.1.10). Catalysed by enoyl-[acyl-carrier protein] reductase I: fabI_1, fabI_2, fabI_3.
- 1,4-beta-D-Xylan <=> D-Xylose. D-Xylose + 1,4-beta-D-Xylan <=> 1,4-beta-D-Xylan + H2O (R01433, EC 3.2.1.37). Catalysed by xylan 1,4-beta-xylosidase: xynB (WYH_02217).
- D-Xylose <=> D-Xylonolactone. D-Xylose + NAD+ <=> D-Xylonolactone + NADH + H+ (R01429, EC 1.1.1.175). Catalysed by D-xylose 1-dehydrogenase: ped (WYH_02215).
- D-Xylonolactone <=> D-Xylonate. D-Xylonolactone + H2O <=> D-Xylonate (R02427, EC 3.1.1.110). Catalysed by xylono-1,5-lactonase: araB (WYH_02214).
- D-Xylonate <=> 2-Dehydro-3-deoxy-D-xylonate. D-Xylonate <=> 2-Dehydro-3-deoxy-D-xylonate + H2O (R02429, EC 4.2.1.82). Catalysed by xylonate dehydratase: araC (WYH_02219).
- D-Xylose <=> D-Xylulose (R01432, EC 5.3.1.5). Catalysed by xylose isomerase: xylA.
- Cob(I)alamin <=> Cobamide coenzyme. ATP + Cob(I)alamin <=> Triphosphate + Cobamide coenzyme (R01492, EC 2.5.1.17). Catalysed by cob(I)alamin adenosyltransferase: WYH_02472.
- Deoxycytidine <=> dCMP. dCMP + H2O <=> Deoxycytidine + Orthophosphate (R01664, EC 3.1.3.5). Catalysed by 5'-nucleotidase: nagD; 5'/3'-nucleotidase: surE.
- Pyridoxal <=> Pyridoxamine. Pyridoxamine + H2O + Oxygen <=> Pyridoxal + Ammonia + Hydrogen peroxide (R01710, EC 1.4.3.5). Catalysed by pyridoxamine 5'-phosphate oxidase: pdxH.
- Pyridoxal <=> Pyridoxine. Pyridoxine + Oxygen <=> Pyridoxal + Hydrogen peroxide (R01711, EC 1.4.3.5). Catalysed by pyridoxamine 5'-phosphate oxidase: pdxH.
- (R)-S-Lactoylglutathione <=> (R)-Lactate. (R)-S-Lactoylglutathione + H2O <=> Glutathione + (R)-Lactate (R01736, EC 3.1.2.6). Catalysed by hydroxyacylglutathione hydrolase: gloB_1 (WYH_00207), WYH_00934, blh_3 (WYH_02583).
- O-Acetyl-L-homoserine <=> L-Homoserine. Acetyl-CoA + L-Homoserine <=> CoA + O-Acetyl-L-homoserine (R01776, EC 2.3.1.31). Catalysed by homoserine O-acetyltransferase/O-succinyltransferase: metX.
- O-Acetyl-L-homoserine <=> L-Homocysteine. O-Acetyl-L-homoserine + Thiosulfate + Thioredoxin + H+ <=> L-Homocysteine + Sulfite + Thioredoxin disulfide + Acetate (R02026). Catalysed by O-acetylhomoserine (thiol)-lyase: mdeA_2.
- Imidazole-4-acetaldehyde <=> Imidazole-4-acetate. Imidazole-4-acetaldehyde + NAD+ + H2O <=> Imidazole-4-acetate + NADH + H+ (R04065, EC 1.2.1.3). Catalysed by aldehyde dehydrogenase (NAD+): alkH, geoB, betB_2.
- Arachidonate <=> Phosphatidylcholine. Phosphatidylcholine + H2O <=> 1-Acyl-sn-glycero-3-phosphocholine + Arachidonate (R01317, EC 3.1.1.4). Catalysed by phospholipase A1/A2: WYH_00781.
- Nicotinamide-beta-riboside <=> Nicotinamide D-ribonucleotide. Nicotinamide D-ribonucleotide + H2O <=> Nicotinamide-beta-riboside + Orthophosphate (R02323, EC 3.1.3.5). Catalysed by 5'-nucleotidase: nagD; 5'/3'-nucleotidase: surE.
- Nicotinamide D-ribonucleotide <=> NAD+. NAD+ + H2O <=> AMP + Nicotinamide D-ribonucleotide (R00103, EC 3.6.1.22, 3.6.1.9). Catalysed by NAD+ diphosphatase: nudC; nucleoside triphosphate diphosphatase: mazG.
- Nicotinamide D-ribonucleotide <=> NAD+. ATP + Nicotinamide D-ribonucleotide <=> Diphosphate + NAD+ (R00137, EC 2.7.7.18). Catalysed by nicotinate-nucleotide adenylyltransferase: nadD.
- Nicotinamide D-ribonucleotide <=> Nicotinate D-ribonucleotide. Nicotinamide D-ribonucleotide + H2O <=> Nicotinate D-ribonucleotide + Ammonia (R02322, EC 3.5.1.42). Catalysed by nicotinamide-nucleotide amidase: pncC_1 (WYH_00559), pncC_2 (WYH_01494).
- 2,4-Diketo-3-deoxy-L-fuconate <=> (S)-Lactate. 2,4-Diketo-3-deoxy-L-fuconate + H2O <=> (S)-Lactate + Pyruvate (R10691, EC 3.7.1.26). Catalysed by 2,4-didehydro-3-deoxy-L-rhamnonate hydrolase: WYH_01849.
- Deoxycytidine <=> Deoxyuridine. Deoxycytidine + H2O <=> Deoxyuridine + Ammonia (R02485, EC 3.5.4.5). Catalysed by cytidine deaminase: cdd.
- Deoxyuridine <=> dUMP. ATP + Deoxyuridine <=> ADP + dUMP (R02099, EC 2.7.1.21). Catalysed by thymidine kinase: tdk.
- Deoxyuridine <=> dUMP. dUMP + H2O <=> Deoxyuridine + Orthophosphate (R02102, EC 3.1.3.5). Catalysed by 5'-nucleotidase: nagD; 5'/3'-nucleotidase: surE.
- Deoxyuridine <=> Uracil. Deoxyuridine + Orthophosphate <=> Uracil + 2-Deoxy-D-ribose 1-phosphate (R02484, EC 2.4.2.4). Catalysed by thymidine phosphorylase: pdp.
- (R)-S-Lactoylglutathione <=> Methylglyoxal. (R)-S-Lactoylglutathione <=> Glutathione + Methylglyoxal (R02530, EC 4.4.1.5). Catalysed by lactoylglutathione lyase: WYH_01205, gloA (WYH_01476).
- beta-D-Fructose 6-phosphate <=> alpha-D-Glucose 6-phosphate. alpha-D-Glucose 6-phosphate <=> beta-D-Fructose 6-phosphate (R02740, EC 5.3.1.9). Catalysed by glucose-6-phosphate isomerase: pgi.
- 2-Deoxy-D-ribose 5-phosphate <=> Deoxyribose. 2-Deoxy-D-ribose 5-phosphate + ADP <=> Deoxyribose + ATP (R02750, EC 2.7.1.15). Catalysed by ribokinase: rbsK.
- 3-Oxoacyl-[acyl-carrier protein] <=> (3R)-3-Hydroxyacyl-[acyl-carrier protein]. (3R)-3-Hydroxyacyl-[acyl-carrier protein] + NADP+ <=> 3-Oxoacyl-[acyl-carrier protein] + NADPH + H+ (R02767, EC 1.1.1.100). Catalysed by 3-oxoacyl-[acyl-carrier protein] reductase: fabG_1, fabG_2, fabG_6.
- (3R)-3-Hydroxyacyl-[acyl-carrier protein] <=> trans-2,3-Dehydroacyl-[acyl-carrier protein]. (3R)-3-Hydroxyacyl-[acyl-carrier protein] <=> trans-2,3-Dehydroacyl-[acyl-carrier protein] + H2O (R10208, EC 4.2.1.59). Catalysed by 3-hydroxyacyl-[acyl-carrier-protein] dehydratase: fabZ.
- UDP-N-acetylmuramoyl-L-alanine <=> UDP-N-acetylmuramoyl-L-alanyl-D-glutamate. ATP + UDP-N-acetylmuramoyl-L-alanine + D-Glutamate <=> ADP + Orthophosphate + UDP-N-acetylmuramoyl-L-alanyl-D-glutamate (R02783, EC 6.3.2.9). Catalysed by UDP-N-acetylmuramoylalanine--D-glutamate ligase: murD (WYH_01346).
- UDP-N-acetylmuramoyl-L-alanyl-gamma-D-glutamyl-L-lysine <=> UDPMurNAc(oyl-L-Ala-D-gamma-Glu-L-Lys-D-Ala-D-Ala). ATP + UDP-N-acetylmuramoyl-L-alanyl-gamma-D-glutamyl-L-lysine + D-Alanyl-D-alanine <=> ADP + Orthophosphate + UDPMurNAc(oyl-L-Ala-D-gamma-Glu-L-Lys-D-Ala-D-Ala) (R04573, EC 6.3.2.10). Catalysed by UDP-N-acetylmuramoyl-tripeptide--D-alanyl-D-alanine ligase: murF.
- UDPMurNAc(oyl-L-Ala-D-gamma-Glu-L-Lys-D-Ala-D-Ala) <=> MurAc(oyl-L-Ala-D-gamma-Glu-L-Lys-D-Ala-D-Ala)-diphospho-undecaprenol. UDPMurNAc(oyl-L-Ala-D-gamma-Glu-L-Lys-D-Ala-D-Ala) + di-trans,poly-cis-Undecaprenyl phosphate <=> UMP + MurAc(oyl-L-Ala-D-gamma-Glu-L-Lys-D-Ala-D-Ala)-diphospho-undecaprenol (R05629, EC 2.7.8.13). Catalysed by phospho-N-acetylmuramoyl-pentapeptide-transferase: mraY.
- MurAc(oyl-L-Ala-D-gamma-Glu-L-Lys-D-Ala-D-Ala)-diphospho-undecaprenol <=> Undecaprenyl-diphospho-N-acetylmuramoyl-(N-acetylglucosamine)-L-alanyl-gamma-D-glutamyl-L-lysyl-D-alanyl-D-alanine. MurAc(oyl-L-Ala-D-gamma-Glu-L-Lys-D-Ala-D-Ala)-diphospho-undecaprenol + UDP-N-acetyl-alpha-D-glucosamine <=> Undecaprenyl-diphospho-N-acetylmuramoyl-(N-acetylglucosamine)-L-alanyl-gamma-D-glutamyl-L-lysyl-D-alanyl-D-alanine + UDP (R05662, EC 2.4.1.227). Catalysed by UDP-N-acetylglucosamine--N-acetylmuramyl-(pentapeptide) pyrophosphoryl-undecaprenol N-acetylglucosamine transferase: murG.
- XTP <=> Xanthosine 5'-phosphate. XTP + H2O <=> Xanthosine 5'-phosphate + Diphosphate (R02720, EC 3.6.1.66). Catalysed by XTP/dITP diphosphohydrolase: WYH_00515.
- Pantetheine <=> Pantetheine 4'-phosphate. ATP + Pantetheine <=> ADP + Pantetheine 4'-phosphate (R02971, EC 2.7.1.33). Catalysed by type III pantothenate kinase: coaX.
- Leukotriene B4 <=> Leukotriene A4. Leukotriene A4 + H2O <=> Leukotriene B4 (R03057, EC 3.3.2.6). Catalysed by leukotriene-A4 hydrolase: pepN_4 (WYH_03082).
- UDP-N-acetylmuramoyl-L-alanine <=> UDP-N-acetylmuramate. ATP + UDP-N-acetylmuramate + L-Alanine <=> ADP + Orthophosphate + UDP-N-acetylmuramoyl-L-alanine (R03193, EC 6.3.2.8). Catalysed by UDP-N-acetylmuramate--alanine ligase: murC_1 (WYH_00236), murC_2 (WYH_01343).
- 4-Trimethylammoniobutanal <=> 4-Trimethylammoniobutanoate. 4-Trimethylammoniobutanal + NAD+ + H2O <=> 4-Trimethylammoniobutanoate + NADH + H+ (R03283, EC 1.2.1.3). Catalysed by aldehyde dehydrogenase (NAD+): alkH, geoB, betB_2.
- 2-Carboxy-2,5-dihydro-5-oxofuran-2-acetate <=> 2-Oxo-2,3-dihydrofuran-5-acetate. 2-Carboxy-2,5-dihydro-5-oxofuran-2-acetate <=> 2-Oxo-2,3-dihydrofuran-5-acetate + CO2 (R03470, EC 4.1.1.44). Catalysed by 4-carboxymuconolactone decarboxylase: WYH_02163.
- 3'-AMP <=> Adenosine. 3'-AMP + H2O <=> Adenosine + Orthophosphate (R01562, EC 3.1.3.6). Catalysed by 5'/3'-nucleotidase: surE.
- 3'-UMP <=> Uridine. 3'-UMP + H2O <=> Uridine + Orthophosphate (R01877, EC 3.1.3.6). Catalysed by 5'/3'-nucleotidase: surE.
- Carbamate <=> Carbamoyl phosphate. ATP + Carbamate <=> ADP + Carbamoyl phosphate (R01395, EC 2.7.2.2, 6.3.5.5). Catalysed by carbamate kinase: arcC2; carbamoyl-phosphate synthase large subunit: carB; carbamoyl-phosphate synthase small subunit: carA.
- D-Allose 6-phosphate <=> D-Allulose 6-phosphate (R09030, EC 5.3.1.6). Catalysed by ribose 5-phosphate isomerase B: rpiB.
- L-Selenocysteine <=> L-Alanine + Hydrogen selenide. L-Selenocysteine + Reduced acceptor <=> Hydrogen selenide + L-Alanine + Acceptor (R03599, EC 4.4.1.16). Catalysed by cysteine desulfurase / selenocysteine lyase: sufS (WYH_02256).
- Linoleate <=> Phosphatidylcholine. Phosphatidylcholine + H2O <=> 1-Acyl-sn-glycero-3-phosphocholine + Linoleate (R07064, EC 3.1.1.4). Catalysed by phospholipase A1/A2: WYH_00781.
- Phylloquinone <=> Phylloquinol. Phylloquinone + NADH + H+ <=> Phylloquinol + NAD+ (R03816, EC 1.6.5.2). Catalysed by NAD(P)H dehydrogenase (quinone): pnpB; NAD(P)H dehydrogenase (quinone): qorB_1, qorB_2.
- Glutaminyl-tRNA <=> L-Glutamyl-tRNA(Gln). Glutaminyl-tRNA + L-Glutamate + Orthophosphate + ADP <=> L-Glutamyl-tRNA(Gln) + L-Glutamine + ATP + H2O (R03905, EC 6.3.5.7). Catalysed by aspartyl-tRNA(Asn)/glutamyl-tRNA(Gln) amidotransferase subunit A: gatA_1 (WYH_01422); aspartyl-tRNA(Asn)/glutamyl-tRNA(Gln) amidotransferase subunit B: gatB (WYH_01420); aspartyl-tRNA(Asn)/glutamyl-tRNA(Gln) amidotransferase subunit C: gatC (WYH_01423).
- 3'-CMP <=> Cytidine. 3'-CMP + H2O <=> Cytidine + Orthophosphate (R02370, EC 3.1.3.6). Catalysed by 5'/3'-nucleotidase: surE.
- Chloranil <=> Tetrachlorohydroquinone. Tetrachlorohydroquinone + NAD+ <=> Chloranil + NADH + H+ (R11585, EC 1.1.1.404). Catalysed by tetrachlorobenzoquinone reductase: pobB_1 (WYH_01862), pobB_2 (WYH_03339).
- 3-Hydroxyisovaleryl-CoA <=> 3-Methylcrotonyl-CoA. 3-Hydroxyisovaleryl-CoA <=> 3-Methylcrotonyl-CoA + H2O (R04137, EC 4.2.1.17). Catalysed by enoyl-CoA hydratase: echA8.
- (2S,3S)-3-Hydroxy-2-methylbutanoyl-CoA <=> 2-Methylbut-2-enoyl-CoA. (2S,3S)-3-Hydroxy-2-methylbutanoyl-CoA <=> 2-Methylbut-2-enoyl-CoA + H2O (R04204, EC 4.2.1.17). Catalysed by enoyl-CoA hydratase: echA8.
- 2-Hydroxy-2-hydropyrone-4,6-dicarboxylate <=> 2-Pyrone-4,6-dicarboxylate. 2-Hydroxy-2-hydropyrone-4,6-dicarboxylate + NAD+ <=> 2-Pyrone-4,6-dicarboxylate + NADH + H+ (R04278, EC 1.1.1.312). Catalysed by 2-hydroxy-4-carboxymuconate semialdehyde hemiacetal dehydrogenase: ligC.
- 2-Pyrone-4,6-dicarboxylate <=> (1E)-4-Oxobut-1-ene-1,2,4-tricarboxylate. 2-Pyrone-4,6-dicarboxylate + H2O <=> (1E)-4-Oxobut-1-ene-1,2,4-tricarboxylate (R04277, EC 3.1.1.57). Catalysed by 2-pyrone-4,6-dicarboxylate lactonase: ligI (WYH_01902).
- (1E)-4-Oxobut-1-ene-1,2,4-tricarboxylate <=> (1E,3E)-4-Hydroxybuta-1,3-diene-1,2,4-tricarboxylate (R07839, EC 5.3.2.8). Catalysed by 4-oxalomesaconate tautomerase: galD (WYH_01903).
- 2-Hydroxy-2-hydropyrone-4,6-dicarboxylate <=> 2-Pyrone-4,6-dicarboxylate. 2-Hydroxy-2-hydropyrone-4,6-dicarboxylate + NADP+ <=> 2-Pyrone-4,6-dicarboxylate + NADPH + H+ (R04279, EC 1.1.1.312). Catalysed by 2-hydroxy-4-carboxymuconate semialdehyde hemiacetal dehydrogenase: ligC.
- 4-Hydroxyphenylethanol <=> 4-Hydroxyphenylacetaldehyde. 4-Hydroxyphenylethanol + NAD+ <=> 4-Hydroxyphenylacetaldehyde + NADH + H+ (R04304, EC 1.1.1.90). Catalysed by aryl-alcohol dehydrogenase: xylB_1, xylB_3.
- O-1-Alk-1-enyl-2-acyl-sn-glycero-3-phosphoethanolamine <=> 1-Alkenyl-2-acylglycerol. O-1-Alk-1-enyl-2-acyl-sn-glycero-3-phosphoethanolamine + H2O <=> 1-Alkenyl-2-acylglycerol + Ethanolamine phosphate (R07381, EC 3.1.4.3). Catalysed by phospholipase C: plcN.
- 4-Carboxy-4-hydroxy-2-oxoadipate <=> (1E)-4-Oxobut-1-ene-1,2,4-tricarboxylate. 4-Carboxy-4-hydroxy-2-oxoadipate <=> (1E)-4-Oxobut-1-ene-1,2,4-tricarboxylate + H2O (R04478, EC 4.2.1.83). Catalysed by 4-oxalmesaconate hydratase: WYH_01906.
- Phenylpropanoate <=> cis-3-(Carboxy-ethyl)-3,5-cyclo-hexadiene-1,2-diol. Phenylpropanoate + Oxygen + NADH + H+ <=> cis-3-(Carboxy-ethyl)-3,5-cyclo-hexadiene-1,2-diol + NAD+ (R06782, EC 1.14.12.19). Catalysed by 3-phenylpropionate/trans-cinnamate dioxygenase ferredoxin reductase component: fdr.
- 5-Hydroxyindoleacetaldehyde <=> 5-Hydroxyindoleacetate. 5-Hydroxyindoleacetaldehyde + NAD+ + H2O <=> 5-Hydroxyindoleacetate + H+ + NADH (R04903, EC 1.2.1.3). Catalysed by aldehyde dehydrogenase (NAD+): alkH, geoB, betB_2.
- L-Selenocystathionine <=> Selenohomocysteine. L-Selenocystathionine + H2O <=> Selenohomocysteine + Ammonia + Pyruvate (R04941, EC 4.4.1.13). Catalysed by cysteine-S-conjugate beta-lyase: metC.
- Selenohomocysteine <=> L-Selenomethionine. Selenohomocysteine + 5-Methyltetrahydropteroyltri-L-glutamate <=> L-Selenomethionine + Tetrahydropteroyltri-L-glutamate (R09365, EC 2.1.1.14). Catalysed by 5-methyltetrahydropteroyltriglutamate--homocysteine methyltransferase: WYH_02867, xecA1.
- L-Selenomethionine <=> Methaneselenol. L-Selenomethionine + H2O <=> Methaneselenol + Ammonia + 2-Oxobutanoate (R04770, EC 4.4.1.11). Catalysed by methionine-gamma-lyase: mdeA_1.
- L-Selenomethionine <=> Selenomethionyl-tRNA(Met). ATP + L-Selenomethionine + tRNA(Met) <=> AMP + Diphosphate + Selenomethionyl-tRNA(Met) (R04773, EC 6.1.1.10). Catalysed by methionyl-tRNA synthetase: metG (WYH_00546).
- Guanosine 3'-phosphate <=> Guanosine. Guanosine 3'-phosphate + H2O <=> Guanosine + Orthophosphate (R02148, EC 3.1.3.6). Catalysed by 5'/3'-nucleotidase: surE.
- trans-3-Chloroacrylic acid <=> trans-3-Chloroallyl aldehyde. trans-3-Chloroallyl aldehyde + H2O <=> trans-3-Chloroacrylic acid + 2 H+ (R05237, EC 1.2.1.3). Catalysed by aldehyde dehydrogenase (NAD+): alkH, geoB, betB_2.
- trans-3-Chloroallyl aldehyde <=> trans-3-Chloro-2-propene-1-ol. trans-3-Chloro-2-propene-1-ol + NAD+ <=> trans-3-Chloroallyl aldehyde + NADH + H+ (R05233, EC 1.1.1.1). Catalysed by S-(hydroxymethyl)glutathione dehydrogenase / alcohol dehydrogenase: flhA_1; alcohol dehydrogenase, propanol-preferring: adh.
- cis-3-Chloroacrylic acid <=> cis-3-Chloroallyl aldehyde. cis-3-Chloroallyl aldehyde + H2O <=> cis-3-Chloroacrylic acid + 2 H+ (R05238, EC 1.2.1.3). Catalysed by aldehyde dehydrogenase (NAD+): alkH, geoB, betB_2.
- cis-3-Chloroallyl aldehyde <=> cis-3-Chloro-2-propene-1-ol. cis-3-Chloro-2-propene-1-ol + NAD+ <=> cis-3-Chloroallyl aldehyde + NADH + H+ (R05234, EC 1.1.1.1). Catalysed by S-(hydroxymethyl)glutathione dehydrogenase / alcohol dehydrogenase: flhA_1; alcohol dehydrogenase, propanol-preferring: adh.
- Chloroacetic acid <=> Chloroacetaldehyde. Chloroacetaldehyde + NAD+ + H2O <=> Chloroacetic acid + NADH + H+ (R05286, EC 1.2.1.3). Catalysed by aldehyde dehydrogenase (NAD+): alkH, geoB, betB_2.
- Chloroacetic acid <=> Glycolate. Chloroacetic acid + H2O <=> Glycolate + Hydrochloric acid (R05287, EC 3.8.1.2). Catalysed by 2-haloacid dehalogenase: WYH_01712.
- Adipyl-CoA <=> 5-Carboxy-2-pentenoyl-CoA. Adipyl-CoA + FAD <=> 5-Carboxy-2-pentenoyl-CoA + FADH2 (R06943, EC 1.3.99.-). Catalysed by acyl-CoA dehydrogenase: mmgC_3 (WYH_03347).
- 2-Chloromaleylacetate <=> 2-Maleylacetate. 2-Chloromaleylacetate + NADH <=> 2-Maleylacetate + NAD+ + Cl- (R05355, EC 1.3.1.32). Catalysed by maleylacetate reductase: tfdF.
- cis-2-Chloro-4-carboxymethylenebut-2-en-1,4-olide <=> 2-Chloromaleylacetate. cis-2-Chloro-4-carboxymethylenebut-2-en-1,4-olide + H2O <=> 2-Chloromaleylacetate (R05511, EC 3.1.1.45). Catalysed by carboxymethylenebutenolidase: clcD_1, WYH_01916, clcD_2.
- Biuret <=> Urea-1-carboxylate. Biuret + H2O <=> Urea-1-carboxylate + Ammonia (R05563, EC 3.5.1.84). Catalysed by biuret amidohydrolase: rutB_1 (WYH_00063).
- L-Allothreonine <=> Glycine. L-Allothreonine <=> Glycine + Acetaldehyde (R06171, EC 4.1.2.48). Catalysed by threonine aldolase: ltaE.
- 1-(1-Alkenyl)-sn-glycero-3-phosphoethanolamine <=> O-1-Alk-1-enyl-2-acyl-sn-glycero-3-phosphoethanolamine. O-1-Alk-1-enyl-2-acyl-sn-glycero-3-phosphoethanolamine + H2O <=> 1-(1-Alkenyl)-sn-glycero-3-phosphoethanolamine + Carboxylate (R07379, EC 3.1.1.4). Catalysed by phospholipase A1/A2: WYH_00781.
- 4-Fluoromuconolactone <=> 2-Maleylacetate. 4-Fluoromuconolactone + H2O <=> 2-Maleylacetate + Hydrofluoric acid (R08121, EC 3.1.1.45). Catalysed by carboxymethylenebutenolidase: clcD_1, WYH_01916, clcD_2.
- Linamarin <=> Acetone cyanohydrin. Linamarin + H2O <=> Acetone cyanohydrin + beta-D-Glucose (R10040, EC 3.2.1.21). Catalysed by beta-glucosidase: bglX_1, bglX_2.
- (S)-2-Aminobutanoate <=> 2-Oxobutanoate. (S)-2-Aminobutanoate + 2-Oxoglutarate <=> 2-Oxobutanoate + L-Glutamate (R10991, EC 2.6.1.42). Catalysed by branched-chain amino acid aminotransferase: ilvE.
- (S)-2-Aminobutanoate <=> gamma-L-Glutamyl-L-2-aminobutyrate. ATP + L-Glutamate + (S)-2-Aminobutanoate <=> ADP + Orthophosphate + gamma-L-Glutamyl-L-2-aminobutyrate (R10993, EC 6.3.2.2). Catalysed by glutamate---cysteine ligase: gshA.
- gamma-L-Glutamyl-L-2-aminobutyrate <=> Ophthalmate. ATP + gamma-L-Glutamyl-L-2-aminobutyrate + Glycine <=> ADP + Orthophosphate + Ophthalmate (R10994, EC 6.3.2.3). Catalysed by glutathione synthase: gshB.
- Acyl-[acyl-carrier protein] <=> Acyl phosphate. Acyl-[acyl-carrier protein] + Orthophosphate <=> Acyl phosphate + Acyl-carrier protein (R12240, EC 2.3.1.274). Catalysed by phosphate acyltransferase: plsX (WYH_00933).
- Daidzin <=> Daidzein. Daidzin + H2O <=> Daidzein + beta-D-Glucose (R13051, EC 3.2.1.21). Catalysed by beta-glucosidase: bglX_1, bglX_2.
- Acyl-[acyl-carrier protein] + Malonyl-[acyl-carrier protein] <=> 3-Oxoacyl-[acyl-carrier protein] + CO2 + Acyl-carrier protein (R02768, EC 2.3.1.179). Catalysed by 3-oxoacyl-[acyl-carrier-protein] synthase II: fabF.

[Other genes on the map]
- WYH_02758: hypothetical protein [K00404; EC 7.1.1.9]
- WYH_02757: Cytochrome C oxidase, mono-heme subunit/FixO [K00405]
- ccoP (WYH_02755): Cbb3-type cytochrome c oxidase subunit CcoP [K00406]
- WYH_02756: Cbb3-type cytochrome oxidase component FixQ [K00407]
- petA_1 (WYH_02391): Ubiquinol-cytochrome c reductase iron-sulfur subunit [K00411; EC 7.1.1.8]
- petA_2 (WYH_02556): Ubiquinol-cytochrome c reductase iron-sulfur subunit [K00411; EC 7.1.1.8]
- petB (WYH_02392): Cytochrome b [K00412]
- fbcH (WYH_02393): Cytochrome b/c1 [K00413]
- cydX (WYH_01793): Cytochrome bd ubiquinol oxidase subunit X [K00424; EC 7.1.1.7]
- WYH_01223: Calcium-transporting ATPase 1 [K01535; EC 7.1.2.1]
- atpB (WYH_00203): ATP synthase subunit a [K02108]
- atpF2 (WYH_00205): ATP synthase subunit b 2 [K02109]
- atpF (WYH_00206): ATP synthase subunit b precursor [K02109]
- atpE (WYH_00204): ATP synthase subunit c [K02110]
- atpA (WYH_00951): ATP synthase subunit alpha [K02111; EC 7.1.2.2, 7.2.2.1]
- atpD (WYH_00953): ATP synthase subunit beta [K02112; EC 7.1.2.2, 7.2.2.1]
- atpH (WYH_00950): ATP synthase subunit delta [K02113]
- atpC (WYH_00954): ATP synthase epsilon chain [K02114]
- atpG (WYH_00952): ATP synthase gamma chain [K02115]
- ctaG (WYH_01279): Cytochrome c oxidase assembly protein CtaG [K02258]
- ctaD_1 (WYH_01282): Cytochrome c oxidase subunit 1 [K02274; EC 7.1.1.9]
- ctaC_1 (WYH_01283): Cytochrome c oxidase subunit 2 precursor [K02275; EC 7.1.1.9]
- ctaC_2 (WYH_01673): Cytochrome c oxidase subunit 2 precursor [K02275; EC 7.1.1.9]
- ctaE (WYH_01278): Cytochrome c oxidase subunit 3 [K02276; EC 7.1.1.9]
- ftsI_1 (WYH_01350): Peptidoglycan synthase FtsI [K03587; EC 3.4.16.4]
- pbpF_1 (WYH_01466): Penicillin-binding protein 1F [K03814; EC 2.4.99.28]
- WYH_01704: NADH dehydrogenase-like protein [K03885; EC 1.6.5.9]
- mrcA (WYH_00643): Penicillin-binding protein 1A [K05366; EC 2.4.99.28, 3.4.16.4]
- pbpG (WYH_01013): Penicillin-binding protein 2D [K05366; EC 2.4.99.28, 3.4.16.4]
- pbpF_2 (WYH_02799): Penicillin-binding protein 1F [K05366; EC 2.4.99.28, 3.4.16.4]
- pbp (WYH_00571): Beta-lactam-inducible penicillin-binding protein [K05515; EC 3.4.16.4]
- ftsI_2 (WYH_02532): Peptidoglycan synthase FtsI precursor [K05515; EC 3.4.16.4]
- dacD (WYH_00543): D-alanyl-D-alanine carboxypeptidase DacD precursor [K07258; EC 3.4.16.4]
- cycM (WYH_01608): Cytochrome c-552 [K08738]
- WYH_01720: Cytochrome c2 iso-2 [K08738]
- WYH_02628: Cytochrome c2 iso-2 [K08738]
- petJ_2 (WYH_03115): Cytochrome c6 [K08906]
- gcvT_1 (WYH_01929): Aminomethyltransferase [K15066; EC 2.1.1.341]
- ctaD_2 (WYH_01672): Cytochrome c oxidase subunit 1 [K15408; EC 7.1.1.9]

This pathway is Metabolic pathways - Croceibacterium atlanticum.
KEGG pathway aay01100

[Modules complete in this genome]
- Valine/isoleucine biosynthesis, pyruvate => valine / 2-oxobutanoate => isoleucine (M00019)
- Serine biosynthesis, glycerate-3P => serine (M00020)
- Cysteine biosynthesis, serine => cysteine (M00021)
- Shikimate pathway, phosphoenolpyruvate + erythrose-4P => chorismate (M00022)
- Tryptophan biosynthesis, chorismate => tryptophan (M00023)
- Phenylalanine biosynthesis, chorismate => phenylpyruvate => phenylalanine (M00024)
- Histidine biosynthesis, PRPP => histidine (M00026)
- Ornithine biosynthesis, glutamate => ornithine (M00028)
- De novo purine biosynthesis, PRPP + glutamine => IMP (M00048)
- Adenine ribonucleotide biosynthesis, IMP => ADP,ATP (M00049)
- Guanine ribonucleotide biosynthesis, IMP => GDP,GTP (M00050)
- Pyrimidine ribonucleotide biosynthesis, UMP => UDP/UTP,CDP/CTP (M00052)
- Cytochrome c oxidase, cbb3-type (M00156)
- Deoxyribonucleotide biosynthesis, ADP/GDP/CDP/UDP => dATP/dGTP/dCTP/dUTP (M00053)
- Tyrosine biosynthesis, chorismate => arogenate => tyrosine (M00040)
- beta-Oxidation, acyl-CoA synthesis (M00086)
- C1-unit interconversion, prokaryotes (M00140)
- Cytochrome bd ubiquinol oxidase (M00153)
- NADH:quinone oxidoreductase, prokaryotes (M00144)
- Succinate dehydrogenase, prokaryotes (M00149)
- Citrate cycle, first carbon oxidation, oxaloacetate => 2-oxoglutarate (M00010)
- Citrate cycle, second carbon oxidation, 2-oxoglutarate => oxaloacetate (M00011)
- Glycolysis, core module involving three-carbon compounds (M00002)
- Gluconeogenesis, oxaloacetate => fructose-6P (M00003)
- PRPP biosynthesis, ribose-5P => PRPP (M00005)
- Glycolysis (Embden-Meyerhof pathway), glucose => pyruvate (M00001)
- NAD biosynthesis, aspartate => quinolinate => NAD (M00115)
- Glutathione biosynthesis, glutamate => glutathione (M00118)
- Pentose phosphate pathway, non-oxidative phase, fructose-6P => ribose-5P (M00007)
- Entner-Doudoroff pathway, glucose-6P => glyceraldehyde-3P + pyruvate (M00008)
- Citrate cycle (TCA cycle, Krebs cycle) (M00009)
- Proline biosynthesis, glutamate => proline (M00015)
- Lysine biosynthesis, succinyl-DAP pathway, aspartate => lysine (M00016)
- Threonine biosynthesis, aspartate => homoserine => threonine (M00018)
- Coenzyme A biosynthesis, pantothenate => CoA (M00120)
- Lycopene biosynthesis, geranylgeranyl-PP => lycopene (M00097)
- Propanoyl-CoA metabolism, propanoyl-CoA => succinyl-CoA (M00741)
- Cytochrome bc1 complex respiratory unit (M00151)
- Cytochrome c oxidase, prokaryotes (M00155)
- UDP-Glc biosynthesis, Glc => UDP-Glc (M00549)
- Glycine cleavage system (M00621)
- Isoleucine biosynthesis, threonine => 2-oxobutanoate => isoleucine (M00570)
- F-type ATPase, prokaryotes and chloroplasts (M00157)
- Phosphate acetyltransferase-acetate kinase pathway, acetyl-CoA => acetate (M00579)
- Leucine biosynthesis, 2-oxoisovalerate => 2-oxoisocaproate (M00432)
- Fatty acid biosynthesis, initiation (M00082)
- Fatty acid biosynthesis, elongation (M00083)
- CAM (Crassulacean acid metabolism), dark (M00168)
- Pyruvate oxidation, pyruvate => acetyl-CoA (M00307)
- Phosphatidylethanolamine (PE) biosynthesis, PA => PS => PE (M00093)
- CAM (Crassulacean acid metabolism), light (M00169)
- Arginine biosynthesis, ornithine => arginine (M00844)
- Lipoic acid biosynthesis, plants and bacteria, octanoyl-ACP => dihydrolipoyl-E2/H (M00881)
- Molybdenum cofactor biosynthesis, GTP => molybdenum cofactor (M00880)
- Pyrimidine deoxyribonucleotide biosynthesis, UDP => dTTP (M00938)
- Proline degradation, proline => glutamate (M00970)
- UDP-GlcNAc biosynthesis, prokaryotes, Fru-6P => UDP-GlcNAc (M00909)
- Adenine ribonucleotide degradation, AMP => Urate (M00958)
- UDP-MurNAc biosynthesis, Fru-6P => UDP-MurNAc (M00995)
- UDP-GlcA/GalA biosynthesis, UDP-Glc => UDP-GlcA => UDP-GalA (M00999)
- UDP-ManNAcA biosynthesis, UDP-GlcNAc => UDP-ManNAcA (M01014)
- Zeaxanthin biosynthesis, lycopene => beta-carotene => zeaxanthin (M01045)
- GDP-Man biosynthesis, Fru-6P => GDP-Man (M01000)

[Related pathways]
- Glycolysis / Gluconeogenesis; Citrate cycle (TCA cycle); Pentose phosphate pathway; Pentose and glucuronate interconversions; Fructose and mannose metabolism; Galactose metabolism; Ascorbate and aldarate metabolism; Fatty acid biosynthesis; Fatty acid degradation; Steroid biosynthesis; Ubiquinone and other terpenoid-quinone biosynthesis; Oxidative phosphorylation; Arginine biosynthesis; Purine metabolism; Pyrimidine metabolism; Alanine, aspartate and glutamate metabolism; Glycine, serine and threonine metabolism; Monobactam biosynthesis; Cysteine and methionine metabolism; Valine, leucine and isoleucine degradation; Valine, leucine and isoleucine biosynthesis; Lysine biosynthesis; Lysine degradation; Arginine and proline metabolism; Carbapenem biosynthesis; Histidine metabolism; Tyrosine metabolism; Phenylalanine metabolism; Chlorocyclohexane and chlorobenzene degradation; Benzoate degradation; Fluorobenzoate degradation; Tryptophan metabolism; Phenylalanine, tyrosine and tryptophan biosynthesis; Novobiocin biosynthesis; beta-Alanine metabolism; Taurine and hypotaurine metabolism; Selenocompound metabolism; Cyanoamino acid metabolism; D-Amino acid metabolism; Glutathione metabolism; Starch and sucrose metabolism; Other types of O-glycan biosynthesis; Mannose type O-glycan biosynthesis; Amino sugar and nucleotide sugar metabolism; Streptomycin biosynthesis; O-Antigen nucleotide sugar biosynthesis; Exopolysaccharide biosynthesis; Peptidoglycan biosynthesis; Teichoic acid biosynthesis; Glycerolipid metabolism; Inositol phosphate metabolism; Glycerophospholipid metabolism; Ether lipid metabolism; Arachidonic acid metabolism; alpha-Linolenic acid metabolism; Pyruvate metabolism; Xylene degradation; Toluene degradation; Polycyclic aromatic hydrocarbon degradation; Chloroalkane and chloroalkene degradation; Naphthalene degradation; Aminobenzoate degradation; Glyoxylate and dicarboxylate metabolism; Nitrotoluene degradation; Propanoate metabolism; Styrene degradation; Butanoate metabolism; C5-Branched dibasic acid metabolism; One carbon pool by folate; Methane metabolism; Carbon fixation by Calvin cycle; Other carbon fixation pathways; Thiamine metabolism; Riboflavin metabolism; Vitamin B6 metabolism; Nicotinate and nicotinamide metabolism; Pantothenate and CoA biosynthesis; Biotin metabolism; Lipoic acid metabolism; Folate biosynthesis; Porphyrin metabolism; Terpenoid backbone biosynthesis; Limonene degradation; Carotenoid biosynthesis; Pinene, camphor and geraniol degradation; Nitrogen metabolism; Sulfur metabolism; Caprolactam degradation; Degradation of flavonoids; Biosynthesis of various alkaloids; Biosynthesis of various plant secondary metabolites; Biosynthesis of unsaturated fatty acids
